V (opencobra/cobratoolbox): genome-scale metabolic model of Homo sapiens
File V.mat in the GitHub repository opencobra/cobratoolbox.

The model has 1636 reactions, 1279 metabolites and 1278 genes. Metabolites by compartment: cytosol 591, extracellular space 233, mitochondrion 224, peroxisome 94, endoplasmic reticulum 72, nucleus 37, lysosome 28.

Subsystems (reactions, genes):
- Exchange and demand reactions: 215, 0
- Transport, Extracellular: 176, 102
- Nucleotides: 140, 101
- Carnitine shuttle: 76, 6
- Transport, Mitochondrial: 64, 22
- Transport, Peroxisomal: 59, 0
- Transport, Endoplasmic Reticular: 42, 3
- Tyrosine metabolism: 41, 38
- Folate Metabolism: 38, 12
- Bile Acid Biosynthesis: 37, 16
- Cholesterol Metabolism: 34, 25
- Glycerophospholipid Metabolism: 32, 60
- Fatty acid activation: 31, 10
- Glycolysis/Gluconeogenesis: 29, 74
- Fatty acid oxidation: 28, 5
- Pyruvate Metabolism: 27, 33
- Glycine, Serine, and Threonine Metabolism: 26, 21
- Valine, Leucine, and Isoleucine Metabolism: 25, 27
- Fatty acid elongation: 25, 5
- Arginine and Proline Metabolism: 20, 14
- Urea cycle/amino group metabolism: 20, 18
- Transport, Lysosomal: 19, 23
- NAD Metabolism: 19, 14
- Inositol Phosphate Metabolism: 19, 51
- Transport, Nuclear: 18, 0
- Tryptophan metabolism: 17, 18
- Fatty acid oxidation, peroxisome: 17, 4
- Cysteine Metabolism: 16, 14
- Citric Acid Cycle: 16, 26
- Pentose Phosphate Pathway: 16, 15
- Sphingolipid Metabolism: 13, 12
- CYP Metabolism: 13, 15
- Lysine Metabolism: 12, 8
- Glutamate metabolism: 12, 15
- Pyrimidine Catabolism: 11, 11
- Fatty Acid Metabolism: 11, 9
- Heme Biosynthesis: 10, 8
- Triacylglycerol Synthesis: 10, 23
- Alanine and Aspartate Metabolism: 10, 10
- Starch and Sucrose Metabolism: 10, 21
- Fructose and Mannose Metabolism: 10, 20
- Glutathione Metabolism: 9, 14
- R Group Synthesis: 9, 0
- Pentose and Glucuronate Interconversions: 9, 2
- Steroid Metabolism: 9, 10
- Glyoxylate and Dicarboxylate Metabolism: 9, 23
- Galactose metabolism: 9, 10
- Vitamin A Metabolism: 9, 11
- Purine Catabolism: 8, 6
- Pyrimidine Biosynthesis: 8, 6
- Histidine Metabolism: 8, 14
- Vitamin B6 Metabolism: 7, 4
- Aminosugar Metabolism: 6, 8
- Miscellaneous: 6, 20
- Phenylalanine metabolism: 6, 9
- Oxidative Phosphorylation: 6, 92
- Taurine and hypotaurine metabolism: 5, 5
- CoA Biosynthesis: 5, 7
- Hyaluronan Metabolism: 5, 6
- beta-Alanine metabolism: 4, 8
- Propanoate Metabolism: 4, 8
- Methionine Metabolism: 4, 7
- ROS Detoxification: 4, 3
- D-alanine metabolism: 3, 3
- Thiamine Metabolism: 3, 1
- Heme Degradation: 2, 4
- Tetrahydrobiopterin: 2, 2
- Riboflavin Metabolism: 2, 2
- Salvage Pathway: 2, 1
- Limonene and pinene degradation: 2, 2
- Vitamin D: 2, 0
- Butanoate Metabolism: 1, 7
- Keratan sulfate degradation: 1, 1
- N-Glycan Degradation: 1, 1
- Ascorbate and Aldarate Metabolism: 1, 0
- Tyr, Phe, Trp Biosynthesis: 1, 1